De Novo Triacylglycerol Biosynthesis TG(a-25:0/i-24:0/i-24:0) (SMP0107236, PW108277)

Organism: Rattus norvegicus
Category: Metabolic

Description:
A triglyceride (TG, triacylglycerol, TAG, or triacylglyceride) is an ester derived from glycerol and three fatty acids. Triglycerides are the main constituents of body fat in humans and other animals, as well as vegetable fat. They are also present in the blood to enable the bidirectional transference of adipose fat and blood glucose from the liver, and are a major component of human skin oils (Wikipedia). De novo biosynthesis of triglycerides is also known as the phosphatidic acid pathway, and it is mainly associated with the liver and adipose tissue. All membrane-localized enzymes are coloured dark green in the image. First, dihydroxyacetone phosphate (or glycerone phosphate) from glycolysis is used by the cytosolic enzyme glycerol-3-phosphate dehydrogenase [NAD(+)] to synthesize sn-glycerol 3-phosphate. Second, the mitochondrial outer membrane enzyme glycerol-3-phosphate acyltransferase esterifies an acyl-group to the sn-1 position of sn-glycerol 3-phosphate to form 1-acyl-sn-glycerol 3-phosphate (lysophosphatidic acid or LPA). The next three steps are localized to the endoplasmic reticulum membrane. The enzyme 1-acyl-sn-glycerol-3-phosphate acyltransferase converts LPA into phosphatidic acid (1,2-diacyl-sn-glycerol 3-phosphate) by esterifying an acyl-group to the sn-2 position of the glycerol backbone. Next, magnesium-dependent phosphatidate phosphatase catalyzes the conversion of phosphatidic acid into diacylglycerol. Last, the enzyme diacylglycerol O-acyltransferase synthesizes triacylglycerol from diacylglycerol and a fatty acyl-CoA.

Proteins:
Glycerol-3-phosphate dehydrogenase [NAD(+)] (Gpd1l, D3ZAP9); Glycerol-3-phosphate acyltransferase 2, mitochondrial (Gpat2, D3ZI76); 1-acylglycerol-3-phosphate O-acyltransferase 1; Lipin 2; Diacylglycerol O-acyltransferase 1 (Dgat1, Q9ERM3)

Metabolites:
Anteisopentacosanoyl-CoA; Coenzyme A; DG(a-25:0/i-24:0/0:0); Dihydroxyacetone phosphate; Glycerol 3-phosphate; Hydrogen Ion; Isotetracosanoyl-CoA; LPA(a-25:0/0:0); NAD; NADH; PA(a-25:0/i-24:0); Phosphate; TG(a-25:0/i-24:0/i-24:0); Water

Steps:
1. NADH + Dihydroxyacetone phosphate + Hydrogen Ion => NAD + Glycerol 3-phosphate; catalysed by Glycerol-3-phosphate dehydrogenase [NAD(+)], cytoplasmic (Gpd1l)
2. Anteisopentacosanoyl-CoA + Glycerol 3-phosphate => Coenzyme A + LPA(a-25:0/0:0); catalysed by Glycerol-3-phosphate acyltransferase 2, mitochondrial (Gpat2)
3. Transport: LPA(a-25:0/0:0) [Mitochondrial Outer Membrane] => LPA(a-25:0/0:0) [Endoplasmic Reticulum Membrane]
4. Isotetracosanoyl-CoA + LPA(a-25:0/0:0) => Coenzyme A + PA(a-25:0/i-24:0); catalysed by 1-acylglycerol-3-phosphate O-acyltransferase 1
5. Water + PA(a-25:0/i-24:0) => DG(a-25:0/i-24:0/0:0) + Phosphate; catalysed by Lipin 2
6. Isotetracosanoyl-CoA + DG(a-25:0/i-24:0/0:0) => Coenzyme A + TG(a-25:0/i-24:0/i-24:0); catalysed by Diacylglycerol O-acyltransferase (Dgat1)

Linked pathways:
Glycolysis via Dihydroxyacetone phosphate